Path2Models BMID000000141489: Synthesis and degradation of ketone bodies
Organism: Paenibacillus mucilaginosus 3016
3 reactions and 4 genes.
The model assigns no subsystems; reactions are grouped by the KEGG pathway of their KEGG reaction, so a group may be only a fragment of its pathway. Arrows are two-way because the pipeline did not curate directions.

1. (R)-3-Hydroxybutanoate:NAD+ oxidoreductase, EC 1.1.1.30
   (R)-3-hydroxybutanoate + NAD(+) <=> H(+) + NADH(2-) + acetoacetate  (intracellular)
   Genes: PM3016_2827
   KEGG R01361

2. succinyl-CoA:acetoacetate CoA-transferase, EC 2.8.3.5
   acetoacetate + succinyl-CoA(5-) <=> acetoacetyl-CoA(4-) + succinate(2-)  (intracellular)
   Genes: PM3016_2828 or PM3016_2830
   KEGG R00410

3. Acetyl-CoA:acetyl-CoA C-acetyltransferase, EC 2.3.1.16, 2.3.1.9
   CoA + acetoacetyl-CoA(4-) <=> 2 acetyl-CoA(4-)  (intracellular)
   Genes: PM3016_2831
   KEGG R00238

Genes: PM3016_2831, PM3016_2827, PM3016_2828, PM3016_2830